One subsystem of lgmncmodiMM904_NADcorrected_1127_MTHFDi (tlawrence3/Tasmanian-Devil), a genome-scale metabolic model of Saccharomyces cerevisiae S288C: 6 reactions and 7 genes.
The model file names no subsystems; reactions are grouped by the subsystem or pathway that their identifiers have in BiGG, VMH, KEGG or MetaCyc, so a group may be only a fragment of its pathway.

reaction | equation | compartment | EC | gene rule | PMID
Isocitrate lyase | Isocitrate → Glyoxylate + Succinate | cytosol | 4.1.3.1 | ICL1 [YER065C] | -
Malate synthase | Acetyl_CoA + Glyoxylate → Coenzyme_A + L_Malate | cytosol | 2.3.3.9 | DAL7 [YIR031C] or MLS1 [YNL117W] | -
2 methylcitrate synthase | Oxaloacetate + Propanoyl_CoA → 2_Methylcitrate + Coenzyme_A | mitochondrion | 2.3.3.5 | CIT3 [YPR001W] | -
Aconitase  mitochondrial | 2_Methylcitrate ⇌ methylisocitrate | mitochondrion | - | PDH1 [YPR002W] | -
Methylisocitrate lyase | methylisocitrate → Pyruvate + Succinate | mitochondrion | 4.1.3.30 | ICL2 [YPR006C] | -
Phosphoenolpyruvate carboxykinase | Oxaloacetate → CO2 + Phosphoenolpyruvate | cytosol | 4.1.1.49 | PCK1 [YKR097W] | -

Subsystem: Anaplerotic Reactions